One subsystem of AGORA2 Staphylococcus aureus M0173, a genome-scale metabolic model of Staphylococcus aureus M0173, version 2.01: 190 reactions and 146 genes (part 1 of 2).

- 2-Oxobutanoate [extracellular space] + proton [extracellular space] ⇌ 2-Oxobutanoate [cytosol] + proton [cytosol]. 2-Oxobutanoate transport via proton symport, reversible, no gene assigned.
- Acetaldehyde [extracellular space] ⇌ Acetaldehyde [cytosol]. Acetaldehyde Reversible Transport, no gene assigned.
- N-acetyl-D-glucosamine [extracellular space] + Phosphoenolpyruvate [cytosol] → N-acetyl-D-glucosamine 6-phosphate(2-) [cytosol] + Pyruvate [cytosol]. N-Acetyl-D-glucosamine transport via PEP:Pyr PTS (EC 2.7.1.69), encoded by unknown gene and (SWU_RS09640 or SWU_RS16520) and (SWU_RS09640 or SWU_RS16520) and SWU_RS13395.
- N-acetylneuraminate [extracellular space] + ATP [cytosol] + Water [cytosol] → N-acetylneuraminate [cytosol] + ADP [cytosol] + proton [cytosol] + hydrogenphosphate [cytosol]. N-acetylneuraminic acid uptake via ABC transporter, no gene assigned.
- (R)-Acetoin [extracellular space] ⇌ (R)-Acetoin [cytosol]. R acetoin diffusion, no gene assigned.
- Acetate [extracellular space] ⇌ Acetate [cytosol]. acetate transporter, no gene assigned.
- Adenosine [extracellular space] + proton [extracellular space] ⇌ Adenosine [cytosol] + proton [cytosol]. Adenosine Transport Cnt3, encoded by SWU_RS10860.
- 2-Oxoglutarate [extracellular space] + proton [extracellular space] ⇌ 2-Oxoglutarate [cytosol] + proton [cytosol]. 2-oxoglutarate reversible transport via symport, encoded by SWU_RS08315.
- L-alanyl-L-aspartate [extracellular space] + ATP [cytosol] + Water [cytosol] → ADP [cytosol] + L-alanyl-L-aspartate [cytosol] + proton [cytosol] + hydrogenphosphate [cytosol]. L-alanyl-L-aspartate transport via ABC system, encoded by (SWU_RS12940 or SWU_RS12960) or (SWU_RS12930 or SWU_RS12970) or (SWU_RS12955 or SWU_RS12935) or SWU_RS07200 or (SWU_RS09500 or SWU_RS12950 or SWU_RS12945).
- L-alanyl-L-glutamine [extracellular space] + ATP [cytosol] + Water [cytosol] → ADP [cytosol] + L-alanyl-L-glutamine [cytosol] + proton [cytosol] + hydrogenphosphate [cytosol]. L-alanyl-L-glutamine transport via ABC system, encoded by (SWU_RS12960 or SWU_RS12940) or (SWU_RS12970 or SWU_RS12930) or (SWU_RS12935 or SWU_RS12955) or SWU_RS07200 or (SWU_RS09500 or SWU_RS12950 or SWU_RS12945).
- L-alanyl-L-glutamate [extracellular space] + ATP [cytosol] + Water [cytosol] → ADP [cytosol] + L-alanyl-L-glutamate [cytosol] + proton [cytosol] + hydrogenphosphate [cytosol]. L-alanyl-L-glutamate transport via ABC system, encoded by (SWU_RS12940 or SWU_RS12960) or (SWU_RS12930 or SWU_RS12970) or (SWU_RS12955 or SWU_RS12935) or SWU_RS07200 or (SWU_RS12950 or SWU_RS12945 or SWU_RS09500).
- L-alanylglycine [extracellular space] + ATP [cytosol] + Water [cytosol] → ADP [cytosol] + L-alanylglycine [cytosol] + proton [cytosol] + hydrogenphosphate [cytosol]. L-alanylglycine transport via ABC system, encoded by (SWU_RS12960 or SWU_RS12940) or (SWU_RS12970 or SWU_RS12930) or (SWU_RS12935 or SWU_RS12955) or SWU_RS07200 or (SWU_RS12950 or SWU_RS12945 or SWU_RS09500).
- L-alanyl-L-histidine [extracellular space] + ATP [cytosol] + Water [cytosol] → ADP [cytosol] + L-alanyl-L-histidine [cytosol] + proton [cytosol] + hydrogenphosphate [cytosol]. L-alanyl-L-histidine transport via ABC system, encoded by (SWU_RS12940 or SWU_RS12960) or (SWU_RS12970 or SWU_RS12930) or (SWU_RS12955 or SWU_RS12935) or SWU_RS07200 or (SWU_RS12945 or SWU_RS12950 or SWU_RS09500).
- L-alanyl-L-leucine [extracellular space] + ATP [cytosol] + Water [cytosol] → ADP [cytosol] + L-alanyl-L-leucine [cytosol] + proton [cytosol] + hydrogenphosphate [cytosol]. L-alanyl-L-leucine transport via ABC system, encoded by (SWU_RS12940 or SWU_RS12960) or (SWU_RS12970 or SWU_RS12930) or (SWU_RS12935 or SWU_RS12955) or SWU_RS07200 or (SWU_RS09500 or SWU_RS12945 or SWU_RS12950).
- L-alanine [extracellular space] ⇌ L-alanine [cytosol]. Transport of Alanine via Pat4, encoded by 1157013.3.601.peg or 1157013.3.2486.peg.
- L-alanyl-L-threonine [extracellular space] + ATP [cytosol] + Water [cytosol] → ADP [cytosol] + L-alanyl-L-threonine [cytosol] + proton [cytosol] + hydrogenphosphate [cytosol]. L-alanyl-L-threonine transport via ABC system, encoded by (SWU_RS12940 or SWU_RS12960) or (SWU_RS12970 or SWU_RS12930) or (SWU_RS12935 or SWU_RS12955) or SWU_RS07200 or (SWU_RS09500 or SWU_RS12950 or SWU_RS12945).
- L-alanine [extracellular space] + proton [extracellular space] → L-alanine [cytosol] + proton [cytosol]. L-alanine transport in via proton symport, encoded by SWU_RS14760.
- L-alanine [extracellular space] + Sodium [extracellular space] → L-alanine [cytosol] + Sodium [cytosol]. Alanine-Sodium Symporter, encoded by SWU_RS13055.
- Arbutin [extracellular space] + Phosphoenolpyruvate [cytosol] → Arbutin 6-phosphate [cytosol] + Pyruvate [cytosol]. arbutin transport via PEP:Pyr PTS, encoded by unknown genes and SWU_RS13395.
- L-arabinose [extracellular space] + ATP [cytosol] + Water [cytosol] → ADP [cytosol] + L-arabinose [cytosol] + proton [cytosol] + hydrogenphosphate [cytosol]. L-arabinose transport via ABC system (EC 3.6.3.17), encoded by SWU_RS09385.
- L-arginine [extracellular space] + ATP [cytosol] + Water [cytosol] → ADP [cytosol] + L-arginine [cytosol] + proton [cytosol] + hydrogenphosphate [cytosol]. L-arginine transport via ABC system (EC 3.6.3.21), encoded by 1157013.3.2644_30.peg.
- L-arginine [extracellular space] + Ornithine [cytosol] ⇌ L-arginine [cytosol] + Ornithine [extracellular space]. Y+Lat2 Utilized Transport, encoded by 1157013.3.1958.peg or 1157013.3.793.peg or 1157013.3.930.peg.
- Arsenobetaine [extracellular space] + ATP [cytosol] + Water [cytosol] → ADP [cytosol] + Arsenobetaine [cytosol] + proton [cytosol] + hydrogenphosphate [cytosol]. arsenobetaine transport in via ABC system, encoded by unknown genes and SWU_RS11855.
- Arsenobetaine [extracellular space] + proton [extracellular space] ⇌ Arsenobetaine [cytosol] + proton [cytosol]. arsenobetaine transport in via proton symport, encoded by SWU_RS14725 or SWU_RS05835.
- arsenite [extracellular space] ⇌ arsenite [cytosol]. arsenite transport via diffusion, encoded by SWU_RS16745.
- arsenate [extracellular space] ⇌ arsenate [cytosol]. Arsenate transport via permease, encoded by SWU_RS16745.
- L-aspartate [extracellular space] + proton [extracellular space] ⇌ L-aspartate [cytosol] + proton [cytosol]. L-aspartate reversible transport via proton symport, encoded by SWU_RS06785.
- ATP [cytosol] + Biotin [extracellular space] + Water [cytosol] → ADP [cytosol] + Biotin [cytosol] + proton [cytosol] + hydrogenphosphate [cytosol]. Biotin transport via ABC system, no gene assigned.
- Benzamide [extracellular space] + proton [extracellular space] ⇌ Benzamide [cytosol] + proton [cytosol]. Benzamide transport via proton symport, no gene assigned.
- benzoate [cytosol] → benzoate [extracellular space]. beta-glucuronidase reaction product export Benzoate, no gene assigned.
- calcium(2+) [extracellular space] + proton [cytosol] → calcium(2+) [cytosol] + proton [extracellular space]. Calcium transport via proton antiport, irreversible, no gene assigned.
- ATP [cytosol] + Cadmium [cytosol] + Water [cytosol] → ADP [cytosol] + Cadmium [extracellular space] + proton [cytosol] + hydrogenphosphate [cytosol]. cadmium transport out via ABC system (EC 3.6.3.3, 3.6.3.46), encoded by SWU_RS07640.
- ATP [cytosol] + L-cysteinylglycine [extracellular space] + Water [cytosol] → ADP [cytosol] + L-cysteinylglycine [cytosol] + proton [cytosol] + hydrogenphosphate [cytosol]. L-cysteinylglycine transport via ABC system, encoded by (SWU_RS12940 or SWU_RS12960) or (SWU_RS12970 or SWU_RS12930) or (SWU_RS12935 or SWU_RS12955) or SWU_RS07200 or (SWU_RS12950 or SWU_RS12945 or SWU_RS09500).
- ATP [cytosol] + Choline [extracellular space] + Water [cytosol] → ADP [cytosol] + Choline [cytosol] + proton [cytosol] + hydrogenphosphate [cytosol]. choline transport via ABC system, encoded by (SWU_RS07095 and SWU_RS07110 and SWU_RS07100 and SWU_RS07105) or SWU_RS11860.
- Choline [extracellular space] + proton [extracellular space] ⇌ Choline [cytosol] + proton [cytosol]. choline transport via proton symport, reversible, encoded by SWU_RS07920.
- ATP [cytosol] + Choline sulfate [extracellular space] + Water [cytosol] → ADP [cytosol] + Choline sulfate [cytosol] + proton [cytosol] + hydrogenphosphate [cytosol]. Choline ABC transport, encoded by SWU_RS07105 and SWU_RS07100 and SWU_RS07095 and SWU_RS07110.
- Carbon dioxide [extracellular space] ⇌ Carbon dioxide [cytosol]. CO2 Transporter via Diffusion, no gene assigned.
- Co2+ [cytosol] ⇌ Co2+ [extracellular space]. cobalt transport in/out via permease (no H+), encoded by SWU_RS06755 or SWU_RS06605.
- ATP [cytosol] + L-Carnitine [extracellular space] + Water [cytosol] → ADP [cytosol] + L-Carnitine [cytosol] + proton [cytosol] + hydrogenphosphate [cytosol]. L-carnitine transport via ABC system, encoded by SWU_RS07095 and SWU_RS07110 and SWU_RS07105 and SWU_RS07100.
- ATP [cytosol] + crotonobetaine [extracellular space] + Water [cytosol] → ADP [cytosol] + crotonobetaine [cytosol] + proton [cytosol] + hydrogenphosphate [cytosol]. Crotono-betaine ABC transport, encoded by unknown gene and SWU_RS11855 and unknown gene.
- ATP [cytosol] + L-cysteine [extracellular space] + Water [cytosol] → ADP [cytosol] + L-cysteine [cytosol] + proton [cytosol] + hydrogenphosphate [cytosol]. L-cysteine transport via ABC system (EC 3.6.3.21), encoded by SWU_RS06935.
- Cytidine [extracellular space] + proton [extracellular space] → Cytidine [cytosol] + proton [cytosol]. cytidine transport in via proton symport, encoded by SWU_RS10860.
- Cytidine [extracellular space] + Sodium [extracellular space] → Cytidine [cytosol] + Sodium [cytosol]. Cytidine Transport in via Sodium Symport, encoded by SWU_RS09870.
- Diacetyl [cytosol] + proton [extracellular space] → Diacetyl [extracellular space] + proton [cytosol]. diacetyl transport out via proton antiport, no gene assigned.
- 2-deoxyadenosine [extracellular space] + proton [extracellular space] ⇌ 2-deoxyadenosine [cytosol] + proton [cytosol]. deoxyadenosine transport in via proton symport reversible, encoded by unknown gene and SWU_RS10860.
- D-alanine [extracellular space] + proton [extracellular space] ⇌ D-alanine [cytosol] + proton [cytosol]. D-Alanine Transport via Proton Symport, encoded by (SWU_RS07060 or SWU_RS16375) or SWU_RS14760 or ((SWU_RS16375 or SWU_RS07060) and unknown gene).
- Deoxycytidine [extracellular space] + proton [extracellular space] ⇌ Deoxycytidine [cytosol] + proton [cytosol]. deoxycytidine transport in via proton symport reversible, encoded by SWU_RS10860.
- ATP [cytosol] + Gemcitabine [extracellular space] + Water [cytosol] → ADP [cytosol] + Gemcitabine [cytosol] + proton [cytosol] + hydrogenphosphate [cytosol]. Gemcitabine (2,2-difluorodeoxycytidine) Purine nucleoside ABC transporter, no gene assigned.
- 2,2-Difluorodeoxyuridine [cytosol] → 2,2-Difluorodeoxyuridine [extracellular space]. 2,2-Difluorodeoxyuridine export, no gene assigned.
- Deoxyguanosine [extracellular space] + proton [extracellular space] → Deoxyguanosine [cytosol] + proton [cytosol]. deoxyguanosine transport in via proton symport, encoded by SWU_RS10860.
- Deoxyinosine [extracellular space] + proton [extracellular space] → Deoxyinosine [cytosol] + proton [cytosol]. deoxyinosine transport in via proton symport, encoded by SWU_RS10860.
- ATP [cytosol] + 2-deoxy-D-ribose [extracellular space] + Water [cytosol] → ADP [cytosol] + 2-deoxy-D-ribose [cytosol] + proton [cytosol] + hydrogenphosphate [cytosol]. Deoxyribose transport via ABC system, encoded by unknown gene and SWU_RS09660 and unknown genes.
- proton [extracellular space] + D-serine [extracellular space] ⇌ proton [cytosol] + D-serine [cytosol]. d_Serine transport via proton symport, encoded by SWU_RS07060 or SWU_RS16375.
- Deoxyuridine [extracellular space] + proton [extracellular space] → Deoxyuridine [cytosol] + proton [cytosol]. deoxyuridine transport in via proton symport, encoded by SWU_RS10860.
- proton [extracellular space] + D-lactate [extracellular space] ⇌ proton [cytosol] + D-lactate [cytosol]. D-Lactate Transport via Proton Symport, no gene assigned.
- Ethanol [extracellular space] + proton [extracellular space] ⇌ Ethanol [cytosol] + proton [cytosol]. ethanol reversible transport via proton symport, no gene assigned.
- L-Fucose 1-phosphate [extracellular space] + 2 hydrogenphosphate [cytosol] ⇌ L-Fucose 1-phosphate [cytosol] + 2 hydrogenphosphate [extracellular space]. Fucose 1-phosphate transport via phosphate antiport, encoded by SWU_RS09425.
- ATP [cytosol] + Fe2+ [extracellular space] + Water [cytosol] → ADP [cytosol] + Fe2+ [cytosol] + proton [cytosol] + hydrogenphosphate [cytosol]. iron (II) transport via ABC system, encoded by SWU_RS07765 or SWU_RS07605.
- ATP [cytosol] + Fe3+ [extracellular space] + Water [cytosol] → ADP [cytosol] + Fe3+ [cytosol] + proton [cytosol] + hydrogenphosphate [cytosol]. iron (III) transport via ABC system (EC 3.6.3.30), no gene assigned.
- Fe3+ [extracellular space] → Fe3+ [cytosol]. iron III transport, encoded by SWU_RS10015 and SWU_RS10020.
- ATP [cytosol] + Ferrichrome [extracellular space] + Water [cytosol] → ADP [cytosol] + Ferrichrome [cytosol] + proton [cytosol] + hydrogenphosphate [cytosol]. Ferrichrome transport via ABC module, encoded by (SWU_RS11925 and SWU_RS11920 and (SWU_RS11915 or SWU_RS11910)) or (SWU_RS11490 and unknown genes or (SWU_RS05785 and SWU_RS05790) or (SWU_RS13170 or SWU_RS08900 or SWU_RS05795).
- ATP [cytosol] + 2 Citrate [extracellular space] + Fe3+ [extracellular space] + Water [cytosol] → ADP [cytosol] + 2 Citrate [cytosol] + Fe3+ [cytosol] + proton [cytosol] + hydrogenphosphate [cytosol]. iron (III) dicitrate transport via ABC system, encoded by SWU_RS11305.
- ATP [cytosol] + Folate [cytosol] + Water [cytosol] → ADP [cytosol] + Folate [extracellular space] + proton [cytosol] + hydrogenphosphate [cytosol]. Folate Transport by ABCa11, encoded by 1157013.3.383_27.peg.
- Formate [extracellular space] + proton [extracellular space] ⇌ Formate [cytosol] + proton [cytosol]. formate transport in via proton symport, encoded by SWU_RS09830 or SWU_RS06880.
- D-Fructose [extracellular space] + Phosphoenolpyruvate [cytosol] → D-Fructose 1-phosphate [cytosol] + Pyruvate [cytosol]. D-fructose transport via PEP:Pyr PTS, encoded by SWU_RS11750 and unknown gene and SWU_RS11750 and SWU_RS11750 and SWU_RS13395.
- D-Glucose 6-phosphate [extracellular space] + 2 hydrogenphosphate [cytosol] → D-Glucose 6-phosphate [cytosol] + 2 hydrogenphosphate [extracellular space]. Glucose-6-phosphate transport via phosphate antiport, encoded by SWU_RS09425.
- galactitol [extracellular space] + Phosphoenolpyruvate [cytosol] → Galactitol 1-phosphate [cytosol] + Pyruvate [cytosol]. Galactitol transport via PEP:Pyr PTS, encoded by SWU_RS09545 and unknown gene and SWU_RS09540 and SWU_RS13395 and SWU_RS09550.
- ATP [cytosol] + D-Galactose [extracellular space] + Water [cytosol] → ADP [cytosol] + D-Galactose [cytosol] + proton [cytosol] + hydrogenphosphate [cytosol]. D-galactose transport via ABC system (EC 3.6.3.17), no gene assigned.
- D-Glucosamine [extracellular space] + Phosphoenolpyruvate [cytosol] → D-Glucosamine 6-phosphate [cytosol] + Pyruvate [cytosol]. D-glucosamine transport via PEP:Pyr PTS, encoded by SWU_RS13395 and unknown gene.
- ATP [cytosol] + gamma-butyrobetaine [extracellular space] + Water [cytosol] → ADP [cytosol] + gamma-butyrobetaine [cytosol] + proton [cytosol] + hydrogenphosphate [cytosol]. gbbtn[c] ABC transport, encoded by unknown gene and SWU_RS11855 and unknown gene.
- D-gluconate [extracellular space] + proton [extracellular space] ⇌ D-gluconate [cytosol] + proton [cytosol]. D-gluconate transport via proton symport, reversible, encoded by SWU_RS07375.
- ATP [cytosol] + D-glucose [extracellular space] + Water [cytosol] → ADP [cytosol] + D-glucose [cytosol] + proton [cytosol] + hydrogenphosphate [cytosol]. D-glucose transport via ABC system (EC 3.6.3.17), encoded by SWU_RS09385.
- D-glucose [extracellular space] + Phosphoenolpyruvate [cytosol] → D-Glucose 6-phosphate [cytosol] + Pyruvate [cytosol]. D-glucose transport via PEP:Pyr PTS, encoded by ((SWU_RS09265 or SWU_RS07545 or SWU_RS15075) and (SWU_RS07545 or SWU_RS09265) and (SWU_RS07545 or SWU_RS09265)) or ((SWU_RS09265 or SWU_RS07545) and unknown gene and SWU_RS13395 and (SWU_RS15075 or SWU_RS07545 or SWU_RS09265) and (SWU_RS09265 or SWU_RS07545)) or (SWU_RS09525 and SWU_RS09525).
- ATP [cytosol] + L-glutamine [extracellular space] + Water [cytosol] → ADP [cytosol] + L-glutamine [cytosol] + proton [cytosol] + hydrogenphosphate [cytosol]. L-glutamine transport via ABC system (EC 3.6.3.21), encoded by 1157013.3.2643_24.peg.
- ATP [cytosol] + L-glutamate [extracellular space] + Water [cytosol] → ADP [cytosol] + L-glutamate [cytosol] + proton [cytosol] + hydrogenphosphate [cytosol]. L-glutamate transport via ABC system (EC 3.6.3.21), encoded by SWU_RS17185.
- L-glutamate [extracellular space] + proton [extracellular space] ⇌ L-glutamate [cytosol] + proton [cytosol]. L-glutamate transport via proton symport, reversible, encoded by SWU_RS06785.
- ATP [cytosol] + Glycyl-L-asparagine [extracellular space] + Water [cytosol] → ADP [cytosol] + Glycyl-L-asparagine [cytosol] + proton [cytosol] + hydrogenphosphate [cytosol]. Glycyl-L-asparagine transport via ABC system, encoded by (SWU_RS12960 or SWU_RS12940) or (SWU_RS12930 or SWU_RS12970) or (SWU_RS12935 or SWU_RS12955) or SWU_RS07200 or (SWU_RS09500 or SWU_RS12950 or SWU_RS12945).
- ATP [cytosol] + Glycyl-L-aspartate [extracellular space] + Water [cytosol] → ADP [cytosol] + Glycyl-L-aspartate [cytosol] + proton [cytosol] + hydrogenphosphate [cytosol]. Glycyl-L-aspartate transport via ABC system, encoded by (SWU_RS12960 or SWU_RS12940) or (SWU_RS12970 or SWU_RS12930) or (SWU_RS12935 or SWU_RS12955) or SWU_RS07200 or (SWU_RS09500 or SWU_RS12945 or SWU_RS12950).
- ATP [cytosol] + glycine betaine [extracellular space] + Water [cytosol] → ADP [cytosol] + glycine betaine [cytosol] + proton [cytosol] + hydrogenphosphate [cytosol]. Glycine betaine transport via ABC system, encoded by (unknown gene and SWU_RS11855 and unknown gene) or SWU_RS11855.
- glycine betaine [extracellular space] + proton [extracellular space] ⇌ glycine betaine [cytosol] + proton [cytosol]. Glycine betaine transport via proton symport, reversible, encoded by SWU_RS05835 or SWU_RS14725.
- Glycerol 3-phosphate [extracellular space] + proton [extracellular space] → Glycerol 3-phosphate [cytosol] + proton [cytosol]. glycerol-3-phosphate transport in via proton symport irreversible, encoded by SWU_RS09985.
- ATP [cytosol] + Gly-Cys [extracellular space] + Water [cytosol] → ADP [cytosol] + Gly-Cys [cytosol] + proton [cytosol] + hydrogenphosphate [cytosol]. Gly-Cys ABC transporter, encoded by (SWU_RS12940 or SWU_RS12960) or (SWU_RS12970 or SWU_RS12930) or (SWU_RS12955 or SWU_RS12935) or SWU_RS07200 or (SWU_RS12950 or SWU_RS12945 or SWU_RS09500).
- Glycerol [cytosol] ⇌ Glycerol [extracellular space]. Glycerol Transport via Channel, encoded by SWU_RS14470.
- ATP [cytosol] + Glycyl-L-glutamine [extracellular space] + Water [cytosol] → ADP [cytosol] + Glycyl-L-glutamine [cytosol] + proton [cytosol] + hydrogenphosphate [cytosol]. Glycyl-L-glutamine transport via ABC system, encoded by (SWU_RS12960 or SWU_RS12940) or (SWU_RS12970 or SWU_RS12930) or (SWU_RS12955 or SWU_RS12935) or SWU_RS07200 or (SWU_RS09500 or SWU_RS12950 or SWU_RS12945).
- ATP [cytosol] + Glycyl-L-glutamate [extracellular space] + Water [cytosol] → ADP [cytosol] + Glycyl-L-glutamate [cytosol] + proton [cytosol] + hydrogenphosphate [cytosol]. Glycyl-L-glutamate transport via ABC system, encoded by (SWU_RS12960 or SWU_RS12940) or (SWU_RS12930 or SWU_RS12970) or (SWU_RS12955 or SWU_RS12935) or SWU_RS07200 or (SWU_RS12950 or SWU_RS12945 or SWU_RS09500).
- Glycylleucine [extracellular space] + proton [extracellular space] → Glycylleucine [cytosol] + proton [cytosol]. Transport of Glycylleucine by the Apical Pept1 Amino Acid Transporters, encoded by (SWU_RS12940 or SWU_RS12960) or (SWU_RS12930 or SWU_RS12970) or (SWU_RS12935 or SWU_RS12955) or SWU_RS07200 or (SWU_RS12945 or SWU_RS12950 or SWU_RS09500).
- ATP [cytosol] + Glycyl-L-methionine [extracellular space] + Water [cytosol] → ADP [cytosol] + Glycyl-L-methionine [cytosol] + proton [cytosol] + hydrogenphosphate [cytosol]. Glycyl-L-methionine transport via ABC system, encoded by (SWU_RS12940 or SWU_RS12960) or (SWU_RS12930 or SWU_RS12970) or (SWU_RS12955 or SWU_RS12935) or SWU_RS07200 or (SWU_RS12950 or SWU_RS12945 or SWU_RS09500).
- ATP [cytosol] + Glycylphenylalanine [extracellular space] + Water [cytosol] → ADP [cytosol] + Glycylphenylalanine [cytosol] + proton [cytosol] + hydrogenphosphate [cytosol]. Glycyl-L-phenylalanine transport via ABC system, encoded by (SWU_RS12960 or SWU_RS12940) or (SWU_RS12970 or SWU_RS12930) or (SWU_RS12935 or SWU_RS12955) or SWU_RS07200 or (SWU_RS09500 or SWU_RS12945 or SWU_RS12950).

Subsystem: Transport, extracellular